Shigella dysenteriae M131649 (ModelSEED/ProjectNotebooks): Valine, leucine and isoleucine degradation
Organism: Shigella dysenteriae M131649
11 reactions and 8 genes.
The model file names no subsystems; reactions are grouped by the subsystem or pathway that their identifiers have in BiGG, VMH, KEGG or MetaCyc, so a group may be only a fragment of its pathway.

1. L-Valine:2-oxoglutarate aminotransferase, EC 2.6.1.42, 2.6.1.6
   L-Valine + 2-Oxoglutarate <-> 3-Methyl-2-oxobutanoate + L-Glutamate  (cytosol)
   Genes: peg_2099

2. L-Leucine:2-oxoglutarate aminotransferase, EC 2.6.1.42, 2.6.1.6, 2.6.1.67
   L-Leucine + 2-Oxoglutarate <-> 4MOP + L-Glutamate  (cytosol)
   Genes: peg_2099

3. L-Isoleucine:2-oxoglutarate aminotransferase, EC 2.6.1.42
   L-Isoleucine + 2-Oxoglutarate <-> 3MOP + L-Glutamate  (cytosol)
   Genes: peg_2099

4. rxn07432, EC 1.2.4.4
   H+ + 4MOP + TPP -> 3-Methyl-1-hydroxybutyl-TPP + CO2  (cytosol)
   Genes: GAP

5. rxn07433, EC 1.2.4.4
   Lipoamide + 3-Methyl-1-hydroxybutyl-TPP <-> S-(3-Methylbutanoyl)-dihydrolipoamide-E + TPP  (cytosol)
   Genes: GAP

6. 3-methylbutanoyl-CoA:enzyme N6-(dihydrolipoyl)lysine, EC 2.3.1.168
   Dihydrolipoamide + Isovaleryl-CoA <-> CoA + S-(3-Methylbutanoyl)-dihydrolipoamide-E  (cytosol)
   Genes: GAP

7. (2S,3S)-3-hydroxy-2-methylbutanoyl-CoA:NAD+ oxidoreductase, EC 1.1.1.178, 1.1.1.35
   2-methyl-3-hydroxy-butyryl-CoA + NAD <-> H+ + NADH + 2-Methylacetoacetyl-CoA  (cytosol)
   Genes: peg_448 or peg_4086

8. Propanoyl-CoA:acetyl-CoA C-acyltransferase, EC 2.3.1.16, 2.3.1.9
   Propionyl-CoA + Acetyl-CoA <-> CoA + 2-Methylacetoacetyl-CoA  (cytosol)
   Genes: peg_4087 or peg_447

9. (2S,3S)-3-Hydroxy-2-methylbutanoyl-CoA hydro-liase, EC 4.2.1.17
   2-methyl-3-hydroxy-butyryl-CoA <-> H2O + Tiglyl-CoA  (cytosol)
   Genes: peg_448 or peg_4086

10. (S)-3-Hydroxyisobutyryl-CoA hydro-lyase, EC 4.2.1.17
   H2O + Methacrylyl-CoA <-> (S)-3-Hydroxyisobutyryl-CoA  (cytosol)
   Genes: peg_448 or peg_4086

11. (R)-2-Methyl-3-oxopropanoyl-CoA CoA-carbonylmutase, EC 5.4.99.2
   (R)-2-Methyl-3-oxopropanoyl-CoA_C25H36N7O19P3S <-> Succinyl-CoA  (cytosol)
   Genes: peg_3388 or peg_4462